Path2Models BMID000000142715: genome-scale metabolic model of Desulfitobacterium dehalogenans (strain ATCC 51507 / DSM 9161 / JW/IU-DC1)
Generated automatically from KEGG and MetaCyc with the SuBliMinaL Toolbox for the Path2Models project (PMID 24180668). The file also holds 851 placeholder transport steps without genes, one for each metabolite, which are not listed.

The model has 847 reactions, 1644 metabolites and 559 genes. Metabolites by compartment: intracellular 806, extracellular 805, biomass 33.
The model assigns no subsystems; reactions are grouped by the KEGG pathway of their KEGG reaction, so a group may be only a fragment of its pathway. Arrows are two-way because the pipeline did not curate directions.

Subsystems (reactions, genes):
- Purine metabolism: 82, 58
- Pyrimidine metabolism: 66, 44
- Fatty acid biosynthesis: 43, 14
- Porphyrin and chlorophyll metabolism: 42, 30
- Glycolysis / Gluconeogenesis: 36, 37
- Carbon fixation pathways in prokaryotes: 33, 74
- Arginine and proline metabolism: 33, 30
- Cysteine and methionine metabolism: 31, 30
- Pyruvate metabolism: 30, 48
- Phenylalanine, tyrosine and tryptophan biosynthesis: 29, 21
- Methane metabolism: 28, 46
- Alanine, aspartate and glutamate metabolism: 26, 28
- Aminoacyl-tRNA biosynthesis: 26, 31
- Amino sugar and nucleotide sugar metabolism: 25, 24
- Citrate cycle (TCA cycle): 25, 34
- Nitrogen metabolism: 25, 20
- Valine, leucine and isoleucine biosynthesis: 24, 14
- Glycine, serine and threonine metabolism: 23, 31
- Glyoxylate and dicarboxylate metabolism: 22, 34
- Pantothenate and CoA biosynthesis: 20, 20
- Lysine biosynthesis: 20, 21
- Reactions with no subsystem: 19, 47
- One carbon pool by folate: 18, 16
- Carbon fixation in photosynthetic organisms: 17, 18
- Terpenoid backbone biosynthesis: 17, 17
- Nicotinate and nicotinamide metabolism: 17, 10
- Pentose phosphate pathway: 15, 14
- Starch and sucrose metabolism: 15, 17
- Butanoate metabolism: 15, 37
- Ubiquinone and other terpenoid-quinone biosynthesis: 15, 11
- Folate biosynthesis: 15, 10
- Glycerophospholipid metabolism: 14, 12
- Peptidoglycan biosynthesis: 14, 11
- Valine, leucine and isoleucine degradation: 13, 14
- Propanoate metabolism: 12, 23
- Fatty acid degradation: 12, 16
- Thiamine metabolism: 12, 8
- Histidine metabolism: 10, 12
- Fructose and mannose metabolism: 9, 7
- Galactose metabolism: 9, 7
- Sulfur metabolism: 9, 6
- Riboflavin metabolism: 9, 5
- Vitamin B6 metabolism: 9, 5
- Fatty acid elongation: 8, 9
- Glycerolipid metabolism: 8, 7
- Selenocompound metabolism: 8, 14
- Biotin metabolism: 8, 6
- Glutathione metabolism: 7, 4
- Phenylalanine metabolism: 7, 8
- Biosynthesis of unsaturated fatty acids: 6, 9
- Taurine and hypotaurine metabolism: 6, 12
- D-Glutamine and D-glutamate metabolism: 6, 11
- C5-Branched dibasic acid metabolism: 6, 11
- Streptomycin biosynthesis: 6, 6
- Lysine degradation: 5, 13
- Tryptophan metabolism: 5, 14
- Cyanoamino acid metabolism: 5, 5
- Pentose and glucuronate interconversions: 4, 5
- Benzoate degradation: 4, 13
- beta-Alanine metabolism: 4, 6
- Tyrosine metabolism: 4, 4
- D-Alanine metabolism: 4, 6
- Polyketide sugar unit biosynthesis: 4, 4
- Chloroalkane and chloroalkene degradation: 4, 4
- Glucosinolate biosynthesis: 3, 1
- D-Arginine and D-ornithine metabolism: 3, 1
- Phenylpropanoid biosynthesis: 3, 1
- Novobiocin biosynthesis: 2, 3
- Isoquinoline alkaloid biosynthesis: 2, 2
- Tropane, piperidine and pyridine alkaloid biosynthesis: 2, 2
- Phosphonate and phosphinate metabolism: 2, 2
- Naphthalene degradation: 2, 2
- Nitrotoluene degradation: 2, 17
- Lipoic acid metabolism: 2, 1
- Retinol metabolism: 2, 1
- Inositol phosphate metabolism: 1, 1
- Ascorbate and aldarate metabolism: 1, 1
- Synthesis and degradation of ketone bodies: 1, 5
- Biosynthesis of siderophore group nonribosomal peptides: 1, 1
- Caprolactam degradation: 1, 4
- Dioxin degradation: 1, 2
- Benzoxazinoid biosynthesis: 1, 1
- Butirosin and neomycin biosynthesis: 1, 1
- Biosynthesis of vancomycin group antibiotics: 1, 1
- Tetracycline biosynthesis: 1, 3
- Aflatoxin biosynthesis: 1, 3
- Chlorocyclohexane and chlorobenzene degradation: 1, 1
- Aminobenzoate degradation: 1, 1
- Arachidonic acid metabolism: 1, 1
- Zeatin biosynthesis: 1, 1
- N-Glycan biosynthesis: 1, 2
- Xylene degradation: 1, 2
- Biosynthesis of ansamycins: 1, 2
- Styrene degradation: 1, 2

Biomass reaction BIOMASS_REACTION: glycine + L-tyrosine zwitterion + L-aspartate(1-) + L-lysinium(1+) + L-threonine zwitterion + L-isoleucine zwitterion + L-leucine zwitterion + L-valine zwitterion + L-argininium(1+) + L-asparagine zwitterion + glutamate(1-) + L-glutamine zwitterion + L-proline + L-histidine zwitterion + L-alanine zwitterion + L-serine + L-cysteine zwitterion + L-methionine zwitterion + L-phenylalanine + L-tryptophan zwitterion + AMP + GMP(3-) + CMP + UMP(2-) + dAMP + dGMP(2-) + dCMP(2-) + dTMP + glycogen + ATP => ADP + phosphate + biomass